One subsystem of AGORA2 Staphylococcus aureus M1044, a genome-scale metabolic model of Staphylococcus aureus M1044, version 2.01: 33 reactions and 25 genes.

1. (S)-2-methylbutanoyl-CoA:enzyme N6-(dihydrolipoyl)lysine S-(2-methylbutanoyl)transferase, EC 2.3.1.168
   2-methylbutanoyl-CoA(4-) + dihydrolipoamide ⇌ S-(2-Methylbutanoyl)-dihydrolipoamide + Coenzyme A  (cytosol)
   Genes: WUU_RS15125
   MetaNetX MNXR80058

2. 3-methylbutanoyl-CoA:enzyme N6-(dihydrolipoyl)lysine, EC 2.3.1.168
   dihydrolipoamide + Isovaleryl-CoA ⇌ S-(2-Methylbutanoyl)-dihydrolipoamide + Coenzyme A  (cytosol)
   Genes: WUU_RS15125
   MetaNetX MNXR80105

3. LPAMMBT2, EC 1.2.4.4
   2-Methyl-1-hydroxybutyl-TPP + lipoamide ⇌ S-(2-Methylbutanoyl)-dihydrolipoamide + Thiamine diphosphate  (cytosol)
   Genes: WUU_RS15135 and WUU_RS15130
   MetaNetX MNXR80309

4. Branched-chain alpha-keto acid dehydrogenase, E1 component, beta subunit (EC 1.2.4.4)
   3-methyl-2-oxobutanoate + proton + Thiamine diphosphate → 2-Methyl-1-hydroxypropyl-TPP + Carbon dioxide  (cytosol)
   Genes: WUU_RS15135 and WUU_RS15130
   MetaNetX MNXR75110

5. LPAMMPT, EC 1.2.4.4
   2-Methyl-1-hydroxypropyl-TPP + lipoamide ⇌ S-(2-Methylpropanoyl)-dihydrolipoamide + Thiamine diphosphate  (cytosol)
   Genes: WUU_RS15135 and WUU_RS15130
   MetaNetX MNXR80306

6. 2-methylpropanoyl-coa[c]:enzyme N6-(dihydrolipoyl)lysine, EC 2.3.1.168
   dihydrolipoamide + isobutyryl-CoA(4-) ⇌ S-(2-Methylpropanoyl)-dihydrolipoamide + Coenzyme A  (cytosol)
   Genes: WUU_RS15125
   MetaNetX MNXR79575

7. 3 methyl 2 oxopentanoate decarboxylase, EC 1.2.4.4
   3-methyl-2-oxopentanoate + proton + Thiamine diphosphate → 2-Methyl-1-hydroxybutyl-TPP + Carbon dioxide  (cytosol)
   Genes: WUU_RS15135 and WUU_RS15130
   MetaNetX MNXR80308

8. 4-methyl-2-oxopentanoate decarboxylase, EC 1.2.4.4
   4-methyl-2-oxopentanoate + proton + Thiamine diphosphate → 3-Methyl-1-hydroxybutyl-TPP + Carbon dioxide  (cytosol)
   Genes: WUU_RS15135 and WUU_RS15130
   MetaNetX MNXR75112

9. LPAMMBT, EC 1.2.4.4
   3-Methyl-1-hydroxybutyl-TPP + lipoamide ⇌ S-(3-Methylbutanoyl)-dihydrolipoamide + Thiamine diphosphate  (cytosol)
   Genes: WUU_RS15135 and WUU_RS15130
   MetaNetX MNXR80307

10. (S)-2-Aceto-2-hydroxybutanoate pyruvate-lyase (carboxylating), EC 2.2.1.6
   2-Oxobutanoate + Hydroxy ethyl Thiamin diphosphate ⇌ (S)-2-Aceto-2-hydroxybutanoate + Thiamine diphosphate  (cytosol)
   Genes: 1169260.3.1938_6.peg or 1169260.3.1939_7.peg
   MetaNetX MNXR79679

11. (S)-2-Aceto-2-hydroxybutanoate isomerase, EC 1.1.1.86, 5.4.99.3
   (S)-2-Aceto-2-hydroxybutanoate ⇌ (R)-3-Hydroxy-3-methyl-2-oxopentanoate  (cytosol)
   Genes: WUU_RS17510
   MetaNetX MNXR76597

12. (R)-2,3-Dihydroxy-3-methylpentanoate:NADP+ oxidoreductase, EC 1.1.1.86
   (R)-2,3-Dihydroxy-3-methylpentanoate + Nicotinamide adenine dinucleotide phosphate ⇌ (R)-3-Hydroxy-3-methyl-2-oxopentanoate + proton + Nicotinamide adenine dinucleotide phosphate - reduced  (cytosol)
   Genes: WUU_RS17510
   MetaNetX MNXR83171

13. ketol-acid reductoisomerase (2-Acetolactate), EC 1.1.1.86
   (S)-2-Aceto-2-hydroxybutanoate + proton + Nicotinamide adenine dinucleotide phosphate - reduced ⇌ (R)-2,3-Dihydroxy-3-methylpentanoate + Nicotinamide adenine dinucleotide phosphate  (cytosol)
   Genes: 1169260.3.1940.peg

14. Dihydroxy-acid dehydratase (2,3-dihydroxy-3-methylpentanoate), EC 4.2.1.9
   (R)-2,3-Dihydroxy-3-methylpentanoate → 3-methyl-2-oxopentanoate + Water  (cytosol)
   Genes: 1169260.3.1937.peg
   MetaNetX MNXR79704

15. Isoleucine Transaminase, EC 2.6.1.42
   2-Oxoglutarate + L-isoleucine ⇌ 3-methyl-2-oxopentanoate + L-glutamate  (cytosol)
   Genes: 1169260.3.486_18.peg
   Rhea 24804; KEGG R02199; MetaNetX MNXR96228

16. Leucine Transaminase, EC 2.6.1.42, 2.6.1.6, 2.6.1.67
   2-Oxoglutarate + L-leucine ⇌ 4-methyl-2-oxopentanoate + L-glutamate  (cytosol)
   Genes: 1169260.3.486_18.peg
   Rhea 18324; KEGG R01090; MetaNetX MNXR96229

17. Valine Transaminase, EC 2.6.1.42, 2.6.1.6
   2-Oxoglutarate + L-valine ⇌ 3-methyl-2-oxobutanoate + L-glutamate  (cytosol)
   Genes: 1169260.3.486_18.peg
   KEGG R01214; MetaNetX MNXR96230

18. 3-methyl-2-oxobutanoate synthase, EC 2.3.3.13, 4.1.3.12
   3-Carboxy-3-hydroxy-4-methylpentanoate + Coenzyme A + proton ⇌ 3-methyl-2-oxobutanoate + Acetyl-CoA + Water  (cytosol)
   Genes: 1169260.3.1941.peg
   MetaNetX MNXR3135

19. pyruvatethiamin diphosphate acetaldehydetransferase, EC 2.2.1.6
   proton + Pyruvate + Thiamine diphosphate → Carbon dioxide + Hydroxy ethyl Thiamin diphosphate  (cytosol)
   Genes: WUU_RS04740 or (WUU_RS17505 and WUU_RS17500) or WUU_RS05735 or (WUU_RS12580 and WUU_RS12575)
   MetaNetX MNXR73600

20. 2-Acetolactate pyruvate-lyase (carboxylating), EC 2.2.1.6
   (S)-2-Acetolactate + Thiamine diphosphate ⇌ Hydroxy ethyl Thiamin diphosphate + Pyruvate  (cytosol)
   Genes: 1169260.3.1938_6.peg or 1169260.3.1939_7.peg
   MetaNetX MNXR70454

21. Lipoamide synthase, EC 1.2.4.1
   S-Acetyldihydrolipoamide + Thiamine diphosphate → Hydroxy ethyl Thiamin diphosphate + lipoamide  (cytosol)
   Genes: WUU_RS12580 and WUU_RS12575
   MetaNetX MNXR79609

22. (S)-2-methylbutanoyl-CoA:oxygen 2,3-oxidoreductase, EC 1.3.8.1
   2 2-methylbutanoyl-CoA(4-) + O2 → 2 2-methylcrotonoyl-CoA(4-) + 2 Water  (cytosol)
   Genes: WUU_RS06100
   MetaNetX MNXR79601

23. dihydroxy-acid dehydratase (2,3-dihydroxy-3-methylbutanoate), EC 4.2.1.9
   (R)-2,3-Dihydroxy-3-methylbutanoate → 3-methyl-2-oxobutanoate + Water  (cytosol)
   Genes: 1169260.3.1937.peg
   MetaNetX MNXR68691

24. 3 hydroxyisobutyrate dehydrogenase, EC 1.1.1.31
   3-hydroxy-2-methylpropanoate + Nicotinamide adenine dinucleotide → 2-methyl-3-oxopropanoate + proton + Nicotinamide adenine dinucleotide - reduced  (cytosol)
   Genes: WUU_RS06405 or WUU_RS04955
   MetaNetX MNXR2960

25. (2R,3S)-3-methylmalate:NAD+ oxidoreductase
   D-erythro-3-Methylmalate + Nicotinamide adenine dinucleotide → 2-Oxobutanoate + Carbon dioxide + Nicotinamide adenine dinucleotide - reduced  (cytosol)
   Genes: 1169260.3.1942.peg

26. 3-isopropylmalate dehydrogenase (EC 1.1.1.85)
   3-Carboxy-2-hydroxy-4-methylpentanoate + Nicotinamide adenine dinucleotide ⇌ 3-Carboxy-4-methyl-2-oxopentanoate + proton + Nicotinamide adenine dinucleotide - reduced  (cytosol)
   Genes: 1169260.3.1942.peg
   MetaNetX MNXR3132

27. 2-Oxo-4-methyl-3-carboxypentanoate decarboxylation, EC 1.1.1.85
   3-Carboxy-4-methyl-2-oxopentanoate + proton → 4-methyl-2-oxopentanoate + Carbon dioxide  (cytosol)
   MetaNetX MNXR3962

28. 3-isopropylmalate dehydratase, EC 4.2.1.33
   3-Carboxy-2-hydroxy-4-methylpentanoate ⇌ 2-Isopropylmaleate + Water  (cytosol)
   Genes: 1169260.3.1943_15.peg or 1169260.3.1944_16.peg
   MetaNetX MNXR3134

29. 2-isopropylmalate hydratase, EC 4.2.1.33
   2-Isopropylmaleate + Water ⇌ 3-Carboxy-3-hydroxy-4-methylpentanoate  (cytosol)
   Genes: 1169260.3.1943_15.peg or 1169260.3.1944_16.peg
   MetaNetX MNXR3133

30. ketol-acid reductoisomerase (2,3-dihydroxy-3-methylbutanoate), EC 1.1.1.86
   (R)-2,3-Dihydroxy-3-methylbutanoate + Nicotinamide adenine dinucleotide phosphate ⇌ (S)-2-Acetolactate + proton + Nicotinamide adenine dinucleotide phosphate - reduced  (cytosol)
   Genes: 1169260.3.1940.peg
   MetaNetX MNXR69294

31. (S)-2-Acetolactate isomerase, EC 5.4.99.3, 1.1.1.86
   (S)-2-Acetolactate ⇌ 2-Oxo-3-hydroxyisovalerate  (cytosol)
   Genes: 1169260.3.1940.peg
   MetaNetX MNXR74397

32. ketol-acid reductoisomerase (2,3-dihydroxy-3-methylbutanoate), EC 1.1.1.86
   (R)-2,3-Dihydroxy-3-methylbutanoate + Nicotinamide adenine dinucleotide phosphate ⇌ 2-Oxo-3-hydroxyisovalerate + proton + Nicotinamide adenine dinucleotide phosphate - reduced  (cytosol)
   Genes: 1169260.3.1940.peg
   MetaNetX MNXR74267

33. 2-Methylacetyl-CoA thiolase, EC 2.3.1.16
   2-methylacetoacetyl-CoA(4-) + Coenzyme A → Acetyl-CoA + Propanoyl-CoA  (cytosol)
   Genes: WUU_RS04950 or WUU_RS10250 or WUU_RS09220
   MetaNetX MNXR342

Genes: WUU_RS17510, WUU_RS15125, WUU_RS15135, WUU_RS15130, 1169260.3.1941.peg, 1169260.3.1938_6.peg, 1169260.3.1939_7.peg, WUU_RS04740, WUU_RS17505, WUU_RS17500, WUU_RS05735, WUU_RS12580, WUU_RS12575, WUU_RS06100, 1169260.3.1940.peg, 1169260.3.1937.peg, WUU_RS06405, WUU_RS04955, 1169260.3.486_18.peg, 1169260.3.1942.peg, 1169260.3.1943_15.peg, 1169260.3.1944_16.peg, WUU_RS04950, WUU_RS10250, WUU_RS09220

Subsystem: Valine, leucine, and isoleucine metabolism